One subsystem of Male whole body metabolic reconstruction, Harvetta. (Digital-Metabolic-Twin-Centre/gpuGEM), a genome-scale metabolic model of Homo sapiens: 1658 reactions and 13 genes (part 5 of 6).

1113. "Lipid, Flip-Flop Intracellular Transport"
   "7a,12a-Dihydroxy-cholestene-3-one" [cytosol] ⇌ "7a,12a-Dihydroxy-cholestene-3-one" [endoplasmic reticulum]

1114. 24 Trihydroxy Cholesterol Transport
   "(24S)-7Alpha,24-Dihydroxycholesterol" [endoplasmic reticulum] ⇌ "(24S)-7Alpha,24-Dihydroxycholesterol" [cytosol]

1115. 27 Trihydroxy Cholesterol Transport
   "7-a,27-Dihydroxycholesterol" [endoplasmic reticulum] ⇌ "7-a,27-Dihydroxycholesterol" [cytosol]

1116. Mitochondrial Carrier (Mc) Tcdb:2.A.29.8.3
   L-Carnitine [cytosol] + L-Acetylcarnitine [endoplasmic reticulum] ⇌ L-Acetylcarnitine [cytosol] + L-Carnitine [endoplasmic reticulum]
   Genes: SLC25A20

1117. Vesicular Transport
   Cholesterol [compartment l] ⇌ Cholesterol [endoplasmic reticulum]

1118. Transport of Cholesterol into the Cytosol
   Cholesterol [endoplasmic reticulum] ⇌ Cholesterol [cytosol]

1119. Transport of Farnesyl Diphosphate into the Endoplasmic Reticulum
   Farnesyl pyrophosphate [cytosol] ⇌ Farnesyl pyrophosphate [endoplasmic reticulum]

1120. "Transport of Prostaglandin E2, Endoplasmatic Reticulum"
   Prostaglandin E2 [endoplasmic reticulum] ⇌ Prostaglandin E2 [cytosol]

1121. "Transport of 5Alpha-Cholest-7-En-3Beta-Ol, Endoplasmatic Reticulum"
   Lathosterol [cytosol] ⇌ Lathosterol [endoplasmic reticulum]

1122. "Transport of 5Alpha-Androstane-3, 17-Dione, Endoplasmatic Reticulum"
   H2O [cytosol] + ATP [cytosol] + Androstanedione [endoplasmic reticulum] → Hydrogen Ion [cytosol] + ADP [cytosol] + Phosphate [cytosol] + Androstanedione [cytosol]

1123. "H Transporter, Endoplasmic Reticulum"
   Hydrogen Ion [cytosol] ⇌ Hydrogen Ion [endoplasmic reticulum]

1124. "UDPgalactose Transport, Endoplasmatic Reticulum"
   Uridine diphosphategalactose [cytosol] → Uridine diphosphategalactose [endoplasmic reticulum]

1125. Galactocerebroside Intracellular Transport
   Galactosylceramide (d18:1/16:0) [cytosol] ⇌ Galactosylceramide (d18:1/16:0) [endoplasmic reticulum]

1126. HMR_1311, EC 5.3.99.4
   Prostaglandin H2 [cytosol] ⇌ Prostaglandin H2 [endoplasmic reticulum]

1127. HMR_1331, EC 1.1.1.188
   Prostaglandin D2 [cytosol] ⇌ Prostaglandin D2 [endoplasmic reticulum]

1128. HMR_3953, EC 3.1.1.13
   6-Phosphogluconic acid [cytosol] ⇌ 6-Phosphogluconic acid [endoplasmic reticulum]

1129. HMR_9627, EC 2.3.1.57
   Galactosyl Glucosyl Ceramide [endoplasmic reticulum] ⇌ Galactosyl Glucosyl Ceramide [cytosol]

1130. Glucuronidated Compound Transport
   Mono(Glucosyluronic Acid)Bilirubin [cytosol] ⇌ Mono(Glucosyluronic Acid)Bilirubin [endoplasmic reticulum]

1131. "Lipid, Flip-Flop Intracellular Transport"
   Bilirubin [cytosol] ⇌ Bilirubin [endoplasmic reticulum]

1132. Ceramide Transport Protein
   N-Acylsphingosine [cytosol] ⇌ N-Acylsphingosine [endoplasmic reticulum]
   Genes: CERT1

1133. Ceramide Transport Protein
   D-Glucosyl-N-Acylsphingosine [cytosol] ⇌ D-Glucosyl-N-Acylsphingosine [endoplasmic reticulum]
   Genes: CERT1

1134. CO2 Endoplasmic Reticular Transport via Diffusion
   CO2 [cytosol] ⇌ CO2 [endoplasmic reticulum]

1135. "Transport of Estradiol, Endoplasmatic Reticulum"
   Estradiol [endoplasmic reticulum] ⇌ Estradiol [cytosol]

1136. "Transport of Estrone, Endoplasmatic Reticulum"
   Estrone [endoplasmic reticulum] ⇌ Estrone [cytosol]

1137. "Transport of Formate, Endoplasmatic Reticulum"
   Formic acid [cytosol] ⇌ Formic acid [endoplasmic reticulum]

1138. Intracellular Transport
   L-Glutamic acid [cytosol] ⇌ L-Glutamic acid [endoplasmic reticulum]

1139. Glutathione Transport via Diffusion
   Glutathione [cytosol] ⇌ Glutathione [endoplasmic reticulum]

1140. H2O Endoplasmic Reticulum Transport
   H2O [cytosol] ⇌ H2O [endoplasmic reticulum]

1141. Transport of Leukotriene Intracellular
   Leukotriene A4 [cytosol] ⇌ Leukotriene A4 [endoplasmic reticulum]

1142. "Transport of Leukotriene D4, Endoplasmatic Reticulum"
   Leukotriene D4 [cytosol] ⇌ Leukotriene D4 [endoplasmic reticulum]

1143. "NADH Transporter, Endoplasmic Reticulum"
   NADH [cytosol] → NADH [endoplasmic reticulum]

1144. "Transport of NADPH, Endoplasmic Reticulum"
   NADPH [cytosol] → NADPH [endoplasmic reticulum]

1145. "Transport of NADP, Endoplasmic Reticulum"
   NADP [endoplasmic reticulum] → NADP [cytosol]

1146. "Transport of NAD, Endoplasmic Reticulum"
   NAD [endoplasmic reticulum] → NAD [cytosol]

1147. "Transport of Oxygen, Endoplasmic Reticulum"
   Oxygen [cytosol] ⇌ Oxygen [endoplasmic reticulum]

1148. "Phosphate Transport, Endoplasmic Reticulum"
   Phosphate [endoplasmic reticulum] ⇌ Phosphate [cytosol]
   Genes: SLC37A4

1149. "Diphosphate Transporter, Endoplasmic Reticulum"
   Pyrophosphate [cytosol] ⇌ Pyrophosphate [endoplasmic reticulum]

1150. Sphingosine Intracellular Transport
   Sphingosine [cytosol] ⇌ Sphingosine [endoplasmic reticulum]

1151. Testosterone Intracellular Transport
   Testosterone [endoplasmic reticulum] ⇌ Testosterone [cytosol]

1152. UDP-Xyl Endoplasmic Reticular Transport via CMP Antiport
   Uridine 5'-monophosphate [endoplasmic reticulum] + UDP-D-Xylose [cytosol] ⇌ Uridine 5'-monophosphate [cytosol] + UDP-D-Xylose [endoplasmic reticulum]

1153. 24 Trihydroxy Cholesterol Transport
   "(24S)-7Alpha,24-Dihydroxycholesterol" [endoplasmic reticulum] ⇌ "(24S)-7Alpha,24-Dihydroxycholesterol" [cytosol]

1154. 27 Trihydroxy Cholesterol Transport
   "7-a,27-Dihydroxycholesterol" [endoplasmic reticulum] ⇌ "7-a,27-Dihydroxycholesterol" [cytosol]

1155. Free Diffusion
   D-Ribulose 5-phosphate [cytosol] ⇌ D-Ribulose 5-phosphate [endoplasmic reticulum]

1156. Vesicular Transport
   Cholesterol [compartment l] ⇌ Cholesterol [endoplasmic reticulum]

1157. Transport of Cholesterol into the Cytosol
   Cholesterol [endoplasmic reticulum] ⇌ Cholesterol [cytosol]

1158. Major Facilitator (Mfs) Tcdb:2.A.1.4.5
   Phosphate [endoplasmic reticulum] + Glucose 6-phosphate [cytosol] → Phosphate [cytosol] + Glucose 6-phosphate [endoplasmic reticulum]
   Genes: SLC37A4

1159. Transport of Farnesyl Diphosphate into the Endoplasmic Reticulum
   Farnesyl pyrophosphate [cytosol] ⇌ Farnesyl pyrophosphate [endoplasmic reticulum]

1160. "Transport of 5Alpha-Cholest-7-En-3Beta-Ol, Endoplasmatic Reticulum"
   Lathosterol [cytosol] ⇌ Lathosterol [endoplasmic reticulum]

1161. "Transport of Lanosterol, Endoplasmic Reticulum"
   Lanosterin [endoplasmic reticulum] → Lanosterin [cytosol]

1162. Galactocerebroside Intracellular Transport
   Galactosylceramide (d18:1/16:0) [cytosol] ⇌ Galactosylceramide (d18:1/16:0) [endoplasmic reticulum]

1163. Fatty Acid Intracellular Transport
   R Total [cytosol] ⇌ R Total [endoplasmic reticulum]

1164. HMR_3953, EC 3.1.1.13
   6-Phosphogluconic acid [cytosol] ⇌ 6-Phosphogluconic acid [endoplasmic reticulum]

1165. HMR_6385
   Uridine diphosphategalactose [cytosol] + Uridine 5'-monophosphate [endoplasmic reticulum] → Uridine 5'-monophosphate [cytosol] + Uridine diphosphategalactose [endoplasmic reticulum]
   Genes: SLC35A2

1166. HMR_7949, EC 2.8.1.2
   Cholesterol sulfate [cytosol] ⇌ Cholesterol sulfate [endoplasmic reticulum]

1167. HMR_9626
   Sulfate [endoplasmic reticulum] ⇌ Sulfate [cytosol]

1168. HMR_9627, EC 2.3.1.57
   Galactosyl Glucosyl Ceramide [endoplasmic reticulum] ⇌ Galactosyl Glucosyl Ceramide [cytosol]

1169. Acetyl Coenzyme A Transport
   Acetyl-CoA [cytosol] ⇌ Acetyl-CoA [endoplasmic reticulum]
   Genes: SLC33A1

1170. Androsterone Intracellular Transport
   Androsterone [endoplasmic reticulum] ⇌ Androsterone [cytosol]

1171. Glucuronidated Compound Transport
   Mono(Glucosyluronic Acid)Bilirubin [cytosol] ⇌ Mono(Glucosyluronic Acid)Bilirubin [endoplasmic reticulum]

1172. "Lipid, Flip-Flop Intracellular Transport"
   Bilirubin [cytosol] ⇌ Bilirubin [endoplasmic reticulum]

1173. Ceramide Transport Protein
   N-Acylsphingosine [cytosol] ⇌ N-Acylsphingosine [endoplasmic reticulum]
   Genes: CERT1

1174. Ceramide Transport Protein
   D-Glucosyl-N-Acylsphingosine [cytosol] ⇌ D-Glucosyl-N-Acylsphingosine [endoplasmic reticulum]
   Genes: CERT1

1175. CO2 Endoplasmic Reticular Transport via Diffusion
   CO2 [cytosol] ⇌ CO2 [endoplasmic reticulum]

1176. "Transport of Coenzyme A, Endoplasmatic Reticulum"
   CoA [cytosol] ⇌ CoA [endoplasmic reticulum]

1177. "Transport of Estradiol, Endoplasmatic Reticulum"
   Estradiol [endoplasmic reticulum] ⇌ Estradiol [cytosol]

1178. "Transport of Estriol, Endoplasmatic Reticulum"
   Estriol [endoplasmic reticulum] ⇌ Estriol [cytosol]

1179. "Transport of Estrone, Endoplasmatic Reticulum"
   Estrone [endoplasmic reticulum] ⇌ Estrone [cytosol]

1180. "Transport of Formate, Endoplasmatic Reticulum"
   Formic acid [cytosol] ⇌ Formic acid [endoplasmic reticulum]

1181. "Transport of NADPH, Endoplasmic Reticulum"
   NADPH [cytosol] → NADPH [endoplasmic reticulum]

1182. "Transport of NADP, Endoplasmic Reticulum"
   NADP [endoplasmic reticulum] → NADP [cytosol]

1183. "Transport of Oxygen, Endoplasmic Reticulum"
   Oxygen [cytosol] ⇌ Oxygen [endoplasmic reticulum]

1184. "Diphosphate Transporter, Endoplasmic Reticulum"
   Pyrophosphate [cytosol] ⇌ Pyrophosphate [endoplasmic reticulum]

1185. Sphingosine Intracellular Transport
   Sphingosine [cytosol] ⇌ Sphingosine [endoplasmic reticulum]

1186. UDP-Xyl Endoplasmic Reticular Transport via CMP Antiport
   Uridine 5'-monophosphate [endoplasmic reticulum] + UDP-D-Xylose [cytosol] ⇌ Uridine 5'-monophosphate [cytosol] + UDP-D-Xylose [endoplasmic reticulum]

1187. 24 Trihydroxy Cholesterol Transport
   "(24S)-7Alpha,24-Dihydroxycholesterol" [endoplasmic reticulum] ⇌ "(24S)-7Alpha,24-Dihydroxycholesterol" [cytosol]

1188. 27 Trihydroxy Cholesterol Transport
   "7-a,27-Dihydroxycholesterol" [endoplasmic reticulum] ⇌ "7-a,27-Dihydroxycholesterol" [cytosol]

1189. Free Diffusion
   D-Ribulose 5-phosphate [cytosol] ⇌ D-Ribulose 5-phosphate [endoplasmic reticulum]

1190. Mitochondrial Carrier (Mc) Tcdb:2.A.29.8.3
   L-Carnitine [cytosol] + L-Acetylcarnitine [endoplasmic reticulum] ⇌ L-Acetylcarnitine [cytosol] + L-Carnitine [endoplasmic reticulum]
   Genes: SLC25A20

1191. Facilitated Diffusion
   L-Carnitine [cytosol] + L-Palmitoylcarnitine [endoplasmic reticulum] ⇌ L-Palmitoylcarnitine [cytosol] + L-Carnitine [endoplasmic reticulum]

1192. Vesicular Transport
   Cholesterol [compartment l] ⇌ Cholesterol [endoplasmic reticulum]

1193. Transport of Cholesterol into the Cytosol
   Cholesterol [endoplasmic reticulum] ⇌ Cholesterol [cytosol]

1194. Major Facilitator (Mfs) Tcdb:2.A.1.4.5
   Phosphate [endoplasmic reticulum] + Glucose 6-phosphate [cytosol] → Phosphate [cytosol] + Glucose 6-phosphate [endoplasmic reticulum]
   Genes: SLC37A4

1195. Utilized Transport
   Pyrophosphate [cytosol] + Phosphate [endoplasmic reticulum] ⇌ Phosphate [cytosol] + Pyrophosphate [endoplasmic reticulum]

1196. Transport of Palmitoyl Coenzyme A
   2 Palmityl-CoA [cytosol] ⇌ 2 Palmityl-CoA [endoplasmic reticulum]
   Genes: FABP1

1197. Transport of Farnesyl Diphosphate into the Endoplasmic Reticulum
   Farnesyl pyrophosphate [cytosol] ⇌ Farnesyl pyrophosphate [endoplasmic reticulum]

1198. "Transport of Prostaglandin E2, Endoplasmatic Reticulum"
   Prostaglandin E2 [endoplasmic reticulum] ⇌ Prostaglandin E2 [cytosol]

1199. "Transport of 5Alpha-Cholest-7-En-3Beta-Ol, Endoplasmatic Reticulum"
   Lathosterol [cytosol] ⇌ Lathosterol [endoplasmic reticulum]

1200. "Transport of 5Alpha-Androstane-3, 17-Dione, Endoplasmatic Reticulum"
   H2O [cytosol] + ATP [cytosol] + Androstanedione [endoplasmic reticulum] → Hydrogen Ion [cytosol] + ADP [cytosol] + Phosphate [cytosol] + Androstanedione [cytosol]

1201. "Transport of Lanosterol, Endoplasmic Reticulum"
   Lanosterin [endoplasmic reticulum] → Lanosterin [cytosol]

1202. Fatty Acid Intracellular Transport
   R Total [cytosol] ⇌ R Total [endoplasmic reticulum]

1203. HMR_1311, EC 5.3.99.4
   Prostaglandin H2 [cytosol] ⇌ Prostaglandin H2 [endoplasmic reticulum]

1204. HMR_3953, EC 3.1.1.13
   6-Phosphogluconic acid [cytosol] ⇌ 6-Phosphogluconic acid [endoplasmic reticulum]

1205. HMR_6385
   Uridine diphosphategalactose [cytosol] + Uridine 5'-monophosphate [endoplasmic reticulum] → Uridine 5'-monophosphate [cytosol] + Uridine diphosphategalactose [endoplasmic reticulum]
   Genes: SLC35A2

1206. HMR_7949, EC 2.8.1.2
   Cholesterol sulfate [cytosol] ⇌ Cholesterol sulfate [endoplasmic reticulum]

1207. HMR_9626
   Sulfate [endoplasmic reticulum] ⇌ Sulfate [cytosol]

1208. HMR_9627, EC 2.3.1.57
   Galactosyl Glucosyl Ceramide [endoplasmic reticulum] ⇌ Galactosyl Glucosyl Ceramide [cytosol]

1209. Androsterone Intracellular Transport
   Androsterone [endoplasmic reticulum] ⇌ Androsterone [cytosol]

1210. Glucuronidated Compound Transport
   Mono(Glucosyluronic Acid)Bilirubin [cytosol] ⇌ Mono(Glucosyluronic Acid)Bilirubin [endoplasmic reticulum]

1211. "Lipid, Flip-Flop Intracellular Transport"
   Bilirubin [cytosol] ⇌ Bilirubin [endoplasmic reticulum]

1212. Ceramide Transport Protein
   N-Acylsphingosine [cytosol] ⇌ N-Acylsphingosine [endoplasmic reticulum]
   Genes: CERT1

1213. Ceramide Transport Protein
   D-Glucosyl-N-Acylsphingosine [cytosol] ⇌ D-Glucosyl-N-Acylsphingosine [endoplasmic reticulum]
   Genes: CERT1

1214. CO2 Endoplasmic Reticular Transport via Diffusion
   CO2 [cytosol] ⇌ CO2 [endoplasmic reticulum]

1215. Dehydroepiandrosterone Transport
   Dehydroepiandrosterone [endoplasmic reticulum] ⇌ Dehydroepiandrosterone [cytosol]

1216. "Transport of Estriol, Endoplasmatic Reticulum"
   Estriol [endoplasmic reticulum] ⇌ Estriol [cytosol]

1217. "Transport of Estrone, Endoplasmatic Reticulum"
   Estrone [endoplasmic reticulum] ⇌ Estrone [cytosol]

1218. "Transport of FADH2, Endoplasmic Reticulum"
   FADH [cytosol] → FADH [endoplasmic reticulum]

1219. "Transport of FAD, Endoplasmic Reticulum"
   FAD [endoplasmic reticulum] → FAD [cytosol]

1220. "Transport of Formate, Endoplasmatic Reticulum"
   Formic acid [cytosol] ⇌ Formic acid [endoplasmic reticulum]

1221. "Glucose Transport, Endoplasmic Reticulum"
   D-Glucose [cytosol] ⇌ D-Glucose [endoplasmic reticulum]

1222. H2O Endoplasmic Reticulum Transport
   H2O [cytosol] ⇌ H2O [endoplasmic reticulum]

1223. "NADH Transporter, Endoplasmic Reticulum"
   NADH [cytosol] → NADH [endoplasmic reticulum]

1224. "Transport of NADPH, Endoplasmic Reticulum"
   NADPH [cytosol] → NADPH [endoplasmic reticulum]

1225. "Transport of NADP, Endoplasmic Reticulum"
   NADP [endoplasmic reticulum] → NADP [cytosol]

1226. "Transport of NAD, Endoplasmic Reticulum"
   NAD [endoplasmic reticulum] → NAD [cytosol]

1227. "Transport of Oxygen, Endoplasmic Reticulum"
   Oxygen [cytosol] ⇌ Oxygen [endoplasmic reticulum]

1228. "Phosphate Transport, Endoplasmic Reticulum"
   Phosphate [endoplasmic reticulum] ⇌ Phosphate [cytosol]
   Genes: SLC37A4

1229. "Transport of (2S,3R)-2-Azaniumyl-3-Hydroxyoctadecyl Phosphate"
   Sphinganine 1-phosphate [cytosol] ⇌ Sphinganine 1-phosphate [endoplasmic reticulum]

1230. Sphinganine Intracellular Transport
   Sphinganine [endoplasmic reticulum] ⇌ Sphinganine [cytosol]

1231. Sphingosine Intracellular Transport
   Sphingosine [cytosol] ⇌ Sphingosine [endoplasmic reticulum]

1232. Testosterone Intracellular Transport
   Testosterone [endoplasmic reticulum] ⇌ Testosterone [cytosol]

1233. UDP-Xyl Endoplasmic Reticular Transport via CMP Antiport
   Uridine 5'-monophosphate [endoplasmic reticulum] + UDP-D-Xylose [cytosol] ⇌ Uridine 5'-monophosphate [cytosol] + UDP-D-Xylose [endoplasmic reticulum]

1234. 27 Trihydroxy Cholesterol Transport
   "7-a,27-Dihydroxycholesterol" [endoplasmic reticulum] ⇌ "7-a,27-Dihydroxycholesterol" [cytosol]

1235. Free Diffusion
   D-Ribulose 5-phosphate [cytosol] ⇌ D-Ribulose 5-phosphate [endoplasmic reticulum]

1236. DrugMetabolite Transporter (Dmt) Tcdb:2.A.7.12.7
   Uridine diphosphate-N-acetylglucosamine [cytosol] + Uridine 5'-monophosphate [endoplasmic reticulum] → Uridine 5'-monophosphate [cytosol] + Uridine diphosphate-N-acetylglucosamine [endoplasmic reticulum]
   Genes: SLC35A3

1237. Postulated Transport Reaction
   N-Acetylmannosamine [endoplasmic reticulum] → N-Acetylmannosamine [extracellular space]

1238. Vesicular Transport
   Cholesterol [compartment l] ⇌ Cholesterol [endoplasmic reticulum]

1239. Transport of Cholesterol into the Cytosol
   Cholesterol [endoplasmic reticulum] ⇌ Cholesterol [cytosol]

1240. Major Facilitator (Mfs) Tcdb:2.A.1.4.5
   Phosphate [endoplasmic reticulum] + Glucose 6-phosphate [cytosol] → Phosphate [cytosol] + Glucose 6-phosphate [endoplasmic reticulum]
   Genes: SLC37A4

1241. Utilized Transport
   Uridine diphosphate glucuronic acid [cytosol] ⇌ Uridine diphosphate glucuronic acid [endoplasmic reticulum]

1242. Transport of Octadecenoyl Coeznyme A into the Enterocytes
   2 Oleic acid [cytosol] ⇌ 2 Oleic acid [endoplasmic reticulum]
   Genes: FABP1

1243. Utilized Transport
   L-Carnitine [endoplasmic reticulum] + Oleic acid [cytosol] ⇌ L-Carnitine [cytosol] + Oleic acid [endoplasmic reticulum]

1244. Utilized Transport
   Arachidonic acid [cytosol] + L-Carnitine [endoplasmic reticulum] ⇌ L-Carnitine [cytosol] + Arachidonic acid [endoplasmic reticulum]

1245. Utilized Transport
   L-Carnitine [cytosol] + Alpha-Linolenic acid [endoplasmic reticulum] → L-Carnitine [endoplasmic reticulum] + Alpha-Linolenic acid [cytosol]

1246. HMR_2884
   L-Carnitine [cytosol] + Gamma-linolenyl carnitine [endoplasmic reticulum] ⇌ L-Carnitine [endoplasmic reticulum] + Gamma-linolenyl carnitine [cytosol]
   Genes: SLC22A5

1247. Carnitine O-Acetyltransferase, EC 2.3.1.7
   CoA + Gamma-linolenyl carnitine ⇌ L-Carnitine + Gamma-linolenoyl-CoA  (endoplasmic reticulum)
   Genes: CRAT

1248. Active Transport
   L-Carnitine [cytosol] ⇌ L-Carnitine [endoplasmic reticulum]

1249. Transport of Farnesyl Diphosphate into the Endoplasmic Reticulum
   Farnesyl pyrophosphate [cytosol] ⇌ Farnesyl pyrophosphate [endoplasmic reticulum]

1250. "Transport of Prostaglandin E2, Endoplasmatic Reticulum"
   Prostaglandin E2 [endoplasmic reticulum] ⇌ Prostaglandin E2 [cytosol]

1251. "Transport of 5Alpha-Cholest-7-En-3Beta-Ol, Endoplasmatic Reticulum"
   Lathosterol [cytosol] ⇌ Lathosterol [endoplasmic reticulum]

1252. "Transport of 16Alpha-Hydroxydehydroepiandrosterone, Endoplasmatic Reticulum"
   H2O [cytosol] + ATP [cytosol] + 16a-Hydroxydehydroisoandrosterone [endoplasmic reticulum] → Hydrogen Ion [cytosol] + ADP [cytosol] + Phosphate [cytosol] + 16a-Hydroxydehydroisoandrosterone [cytosol]

1253. "Transport of (24S)-24-Hydroxycholesterol, Endoplasmatic Reticulum, within Lipoproteins"
   24-Hydroxycholesterol [endoplasmic reticulum] → 24-Hydroxycholesterol [cytosol]

1254. Omega Hydroxy Testosterone Transport
   W Hydroxytestosterone [cytosol] ⇌ W Hydroxytestosterone [endoplasmic reticulum]

1255. "UDPgalactose Transport, Endoplasmatic Reticulum"
   Uridine diphosphategalactose [cytosol] → Uridine diphosphategalactose [endoplasmic reticulum]

1256. Galactocerebroside Intracellular Transport
   Galactosylceramide (d18:1/16:0) [cytosol] ⇌ Galactosylceramide (d18:1/16:0) [endoplasmic reticulum]

1257. Fatty Acid Intracellular Transport
   R Total [cytosol] ⇌ R Total [endoplasmic reticulum]

1258. HMR_1311, EC 5.3.99.4
   Prostaglandin H2 [cytosol] ⇌ Prostaglandin H2 [endoplasmic reticulum]

1259. HMR_6385
   Uridine diphosphategalactose [cytosol] + Uridine 5'-monophosphate [endoplasmic reticulum] → Uridine 5'-monophosphate [cytosol] + Uridine diphosphategalactose [endoplasmic reticulum]
   Genes: SLC35A2

1260. HMR_9627, EC 2.3.1.57
   Galactosyl Glucosyl Ceramide [endoplasmic reticulum] ⇌ Galactosyl Glucosyl Ceramide [cytosol]

1261. Acetyl Coenzyme A Transport
   Acetyl-CoA [cytosol] ⇌ Acetyl-CoA [endoplasmic reticulum]
   Genes: SLC33A1

1262. Glucuronidated Compound Transport
   Mono(Glucosyluronic Acid)Bilirubin [cytosol] ⇌ Mono(Glucosyluronic Acid)Bilirubin [endoplasmic reticulum]

1263. "Lipid, Flip-Flop Intracellular Transport"
   Bilirubin [cytosol] ⇌ Bilirubin [endoplasmic reticulum]

1264. Ceramide Transport Protein
   D-Glucosyl-N-Acylsphingosine [cytosol] ⇌ D-Glucosyl-N-Acylsphingosine [endoplasmic reticulum]
   Genes: CERT1

1265. CO2 Endoplasmic Reticular Transport via Diffusion
   CO2 [cytosol] ⇌ CO2 [endoplasmic reticulum]

1266. "Transport of Coenzyme A, Endoplasmatic Reticulum"
   CoA [cytosol] ⇌ CoA [endoplasmic reticulum]

1267. Dehydroepiandrosterone Transport
   Dehydroepiandrosterone [endoplasmic reticulum] ⇌ Dehydroepiandrosterone [cytosol]

1268. "Transport of Estrone, Endoplasmatic Reticulum"
   Estrone [endoplasmic reticulum] ⇌ Estrone [cytosol]

1269. "Transport of Formate, Endoplasmatic Reticulum"
   Formic acid [cytosol] ⇌ Formic acid [endoplasmic reticulum]

1270. "Glucose Transport, Endoplasmic Reticulum"
   D-Glucose [cytosol] ⇌ D-Glucose [endoplasmic reticulum]

1271. Intracellular Transport
   L-Glutamic acid [cytosol] ⇌ L-Glutamic acid [endoplasmic reticulum]

1272. Glutathione Transport via Diffusion
   Glutathione [cytosol] ⇌ Glutathione [endoplasmic reticulum]

1273. H2O Endoplasmic Reticulum Transport
   H2O [cytosol] ⇌ H2O [endoplasmic reticulum]

1274. Transport of Leukotriene Intracellular
   Leukotriene A4 [cytosol] ⇌ Leukotriene A4 [endoplasmic reticulum]

1275. "Transport of Leukotriene D4, Endoplasmatic Reticulum"
   Leukotriene D4 [cytosol] ⇌ Leukotriene D4 [endoplasmic reticulum]

1276. "Transport of NADPH, Endoplasmic Reticulum"
   NADPH [cytosol] → NADPH [endoplasmic reticulum]

1277. "Transport of NADP, Endoplasmic Reticulum"
   NADP [endoplasmic reticulum] → NADP [cytosol]

1278. "Transport of Oxygen, Endoplasmic Reticulum"
   Oxygen [cytosol] ⇌ Oxygen [endoplasmic reticulum]

1279. "Diphosphate Transporter, Endoplasmic Reticulum"
   Pyrophosphate [cytosol] ⇌ Pyrophosphate [endoplasmic reticulum]

1280. Retinoyl Glucuronide Efflux (13-Cis)
   13-Cis-Retinoyl Glucuronide [cytosol] → 13-Cis-Retinoyl Glucuronide [extracellular space]

1281. "Transport of (2S,3R)-2-Azaniumyl-3-Hydroxyoctadecyl Phosphate"
   Sphinganine 1-phosphate [cytosol] ⇌ Sphinganine 1-phosphate [endoplasmic reticulum]

1282. Sphinganine Intracellular Transport
   Sphinganine [endoplasmic reticulum] ⇌ Sphinganine [cytosol]

1283. 27 Trihydroxy Cholesterol Transport
   "7-a,27-Dihydroxycholesterol" [endoplasmic reticulum] ⇌ "7-a,27-Dihydroxycholesterol" [cytosol]

1284. Postulated Transport Reaction
   N-Acetylmannosamine [endoplasmic reticulum] → N-Acetylmannosamine [extracellular space]

1285. Mitochondrial Carrier (Mc) Tcdb:2.A.29.8.3
   L-Carnitine [cytosol] + L-Acetylcarnitine [endoplasmic reticulum] ⇌ L-Acetylcarnitine [cytosol] + L-Carnitine [endoplasmic reticulum]
   Genes: SLC25A20

1286. Vesicular Transport
   Cholesterol [compartment l] ⇌ Cholesterol [endoplasmic reticulum]

1287. Transport of Cholesterol into the Cytosol
   Cholesterol [endoplasmic reticulum] ⇌ Cholesterol [cytosol]

1288. Utilized Transport
   Uridine diphosphate glucuronic acid [cytosol] ⇌ Uridine diphosphate glucuronic acid [endoplasmic reticulum]

1289. Utilized Transport
   Pyrophosphate [cytosol] + Phosphate [endoplasmic reticulum] ⇌ Phosphate [cytosol] + Pyrophosphate [endoplasmic reticulum]

1290. Transport of Farnesyl Diphosphate into the Endoplasmic Reticulum
   Farnesyl pyrophosphate [cytosol] ⇌ Farnesyl pyrophosphate [endoplasmic reticulum]

1291. "Transport of Prostaglandin E2, Endoplasmatic Reticulum"
   Prostaglandin E2 [endoplasmic reticulum] ⇌ Prostaglandin E2 [cytosol]

1292. "Transport of 5Alpha-Cholest-7-En-3Beta-Ol, Endoplasmatic Reticulum"
   Lathosterol [cytosol] ⇌ Lathosterol [endoplasmic reticulum]

1293. "UDPgalactose Transport, Endoplasmatic Reticulum"
   Uridine diphosphategalactose [cytosol] → Uridine diphosphategalactose [endoplasmic reticulum]

1294. HMR_1311, EC 5.3.99.4
   Prostaglandin H2 [cytosol] ⇌ Prostaglandin H2 [endoplasmic reticulum]

1295. HMR_9627, EC 2.3.1.57
   Galactosyl Glucosyl Ceramide [endoplasmic reticulum] ⇌ Galactosyl Glucosyl Ceramide [cytosol]

1296. Glucuronidated Compound Transport
   Mono(Glucosyluronic Acid)Bilirubin [cytosol] ⇌ Mono(Glucosyluronic Acid)Bilirubin [endoplasmic reticulum]

1297. "Lipid, Flip-Flop Intracellular Transport"
   Bilirubin [cytosol] ⇌ Bilirubin [endoplasmic reticulum]

1298. Ceramide Transport Protein
   D-Glucosyl-N-Acylsphingosine [cytosol] ⇌ D-Glucosyl-N-Acylsphingosine [endoplasmic reticulum]
   Genes: CERT1

1299. CO2 Endoplasmic Reticular Transport via Diffusion
   CO2 [cytosol] ⇌ CO2 [endoplasmic reticulum]

1300. "Transport of Coenzyme A, Endoplasmatic Reticulum"
   CoA [cytosol] ⇌ CoA [endoplasmic reticulum]

1301. "Transport of Estriol, Endoplasmatic Reticulum"
   Estriol [endoplasmic reticulum] ⇌ Estriol [cytosol]

1302. "Transport of Estrone, Endoplasmatic Reticulum"
   Estrone [endoplasmic reticulum] ⇌ Estrone [cytosol]

1303. "Transport of FADH2, Endoplasmic Reticulum"
   FADH [cytosol] → FADH [endoplasmic reticulum]

1304. "Transport of FAD, Endoplasmic Reticulum"
   FAD [endoplasmic reticulum] → FAD [cytosol]

1305. "Transport of Formate, Endoplasmatic Reticulum"
   Formic acid [cytosol] ⇌ Formic acid [endoplasmic reticulum]

1306. "Glucose Transport, Endoplasmic Reticulum"
   D-Glucose [cytosol] ⇌ D-Glucose [endoplasmic reticulum]

1307. Intracellular Transport
   L-Glutamic acid [cytosol] ⇌ L-Glutamic acid [endoplasmic reticulum]

1308. Glutathione Transport via Diffusion
   Glutathione [cytosol] ⇌ Glutathione [endoplasmic reticulum]

1309. H2O Endoplasmic Reticulum Transport
   H2O [cytosol] ⇌ H2O [endoplasmic reticulum]

1310. Palmitate Er Export
   Palmitic acid [endoplasmic reticulum] → Palmitic acid [cytosol]

1311. Transport of Leukotriene Intracellular
   Leukotriene A4 [cytosol] ⇌ Leukotriene A4 [endoplasmic reticulum]

1312. "Transport of Leukotriene D4, Endoplasmatic Reticulum"
   Leukotriene D4 [cytosol] ⇌ Leukotriene D4 [endoplasmic reticulum]

1313. "Transport of NADPH, Endoplasmic Reticulum"
   NADPH [cytosol] → NADPH [endoplasmic reticulum]

1314. "Transport of NADP, Endoplasmic Reticulum"
   NADP [endoplasmic reticulum] → NADP [cytosol]

1315. "Transport of Oxygen, Endoplasmic Reticulum"
   Oxygen [cytosol] ⇌ Oxygen [endoplasmic reticulum]

1316. "Diphosphate Transporter, Endoplasmic Reticulum"
   Pyrophosphate [cytosol] ⇌ Pyrophosphate [endoplasmic reticulum]

1317. Retinoyl Glucuronide Efflux (13-Cis)
   13-Cis-Retinoyl Glucuronide [cytosol] → 13-Cis-Retinoyl Glucuronide [extracellular space]

1318. "UMP Transport, Endoplasmatic Reticulum"
   Uridine 5'-monophosphate [cytosol] ⇌ Uridine 5'-monophosphate [endoplasmic reticulum]

1319. Vesicular Transport
   Cholesterol [compartment l] ⇌ Cholesterol [endoplasmic reticulum]

1320. Utilized Transport
   Pyrophosphate [cytosol] + Phosphate [endoplasmic reticulum] ⇌ Phosphate [cytosol] + Pyrophosphate [endoplasmic reticulum]

1321. Utilized Transport
   Gamma-linolenoyl-CoA [cytosol] ⇌ Gamma-linolenoyl-CoA [endoplasmic reticulum]

1322. Transport of Palmitoyl Coenzyme A
   2 Palmityl-CoA [cytosol] ⇌ 2 Palmityl-CoA [endoplasmic reticulum]
   Genes: FABP1

1323. Transport of Farnesyl Diphosphate into the Endoplasmic Reticulum
   Farnesyl pyrophosphate [cytosol] ⇌ Farnesyl pyrophosphate [endoplasmic reticulum]

1324. "Transport of Prostaglandin E2, Endoplasmatic Reticulum"
   Prostaglandin E2 [endoplasmic reticulum] ⇌ Prostaglandin E2 [cytosol]

1325. "Transport of 5Alpha-Cholest-7-En-3Beta-Ol, Endoplasmatic Reticulum"
   Lathosterol [cytosol] ⇌ Lathosterol [endoplasmic reticulum]

1326. "UDPgalactose Transport, Endoplasmatic Reticulum"
   Uridine diphosphategalactose [cytosol] → Uridine diphosphategalactose [endoplasmic reticulum]

1327. HMR_1311, EC 5.3.99.4
   Prostaglandin H2 [cytosol] ⇌ Prostaglandin H2 [endoplasmic reticulum]

1328. HMR_9627, EC 2.3.1.57
   Galactosyl Glucosyl Ceramide [endoplasmic reticulum] ⇌ Galactosyl Glucosyl Ceramide [cytosol]

1329. 5 Alpha Dihydrotesterone Intracellular Transport
   Dihydrotestosterone [endoplasmic reticulum] ⇌ Dihydrotestosterone [cytosol]

1330. Acetyl Coenzyme A Transport
   Acetyl-CoA [cytosol] ⇌ Acetyl-CoA [endoplasmic reticulum]
   Genes: SLC33A1

1331. Intracellular Transport
   Arachidonic acid [cytosol] ⇌ Arachidonic acid [endoplasmic reticulum]

1332. Glucuronidated Compound Transport
   Mono(Glucosyluronic Acid)Bilirubin [cytosol] ⇌ Mono(Glucosyluronic Acid)Bilirubin [endoplasmic reticulum]

1333. "Lipid, Flip-Flop Intracellular Transport"
   Bilirubin [cytosol] ⇌ Bilirubin [endoplasmic reticulum]

1334. CO2 Endoplasmic Reticular Transport via Diffusion
   CO2 [cytosol] ⇌ CO2 [endoplasmic reticulum]

1335. "Transport of Coenzyme A, Endoplasmatic Reticulum"
   CoA [cytosol] ⇌ CoA [endoplasmic reticulum]

1336. "Transport of Estriol, Endoplasmatic Reticulum"
   Estriol [endoplasmic reticulum] ⇌ Estriol [cytosol]

1337. "Transport of Estrone, Endoplasmatic Reticulum"
   Estrone [endoplasmic reticulum] ⇌ Estrone [cytosol]

1338. "Transport of Formate, Endoplasmatic Reticulum"
   Formic acid [cytosol] ⇌ Formic acid [endoplasmic reticulum]

1339. "Glucose Transport, Endoplasmic Reticulum"
   D-Glucose [cytosol] ⇌ D-Glucose [endoplasmic reticulum]

1340. Intracellular Transport
   L-Glutamic acid [cytosol] ⇌ L-Glutamic acid [endoplasmic reticulum]

1341. Glutathione Transport via Diffusion
   Glutathione [cytosol] ⇌ Glutathione [endoplasmic reticulum]

1342. H2O Endoplasmic Reticulum Transport
   H2O [cytosol] ⇌ H2O [endoplasmic reticulum]

1343. "H Transporter, Endoplasmic Reticulum"
   Hydrogen Ion [cytosol] ⇌ Hydrogen Ion [endoplasmic reticulum]

1344. Transport of Leukotriene Intracellular
   Leukotriene A4 [cytosol] ⇌ Leukotriene A4 [endoplasmic reticulum]

1345. "Transport of Leukotriene D4, Endoplasmatic Reticulum"
   Leukotriene D4 [cytosol] ⇌ Leukotriene D4 [endoplasmic reticulum]

1346. "NADH Transporter, Endoplasmic Reticulum"
   NADH [cytosol] → NADH [endoplasmic reticulum]

1347. "Transport of NADPH, Endoplasmic Reticulum"
   NADPH [cytosol] → NADPH [endoplasmic reticulum]

1348. "Transport of NADP, Endoplasmic Reticulum"
   NADP [endoplasmic reticulum] → NADP [cytosol]

1349. "Transport of NAD, Endoplasmic Reticulum"
   NAD [endoplasmic reticulum] → NAD [cytosol]

1350. "Transport of Oxygen, Endoplasmic Reticulum"
   Oxygen [cytosol] ⇌ Oxygen [endoplasmic reticulum]

1351. "Diphosphate Transporter, Endoplasmic Reticulum"
   Pyrophosphate [cytosol] ⇌ Pyrophosphate [endoplasmic reticulum]

1352. Retinoyl Glucuronide Efflux (13-Cis)
   13-Cis-Retinoyl Glucuronide [cytosol] → 13-Cis-Retinoyl Glucuronide [extracellular space]

1353. "Transport of (2S,3R)-2-Azaniumyl-3-Hydroxyoctadecyl Phosphate"
   Sphinganine 1-phosphate [cytosol] ⇌ Sphinganine 1-phosphate [endoplasmic reticulum]

1354. Sphinganine Intracellular Transport
   Sphinganine [endoplasmic reticulum] ⇌ Sphinganine [cytosol]

1355. Testosterone Intracellular Transport
   Testosterone [endoplasmic reticulum] ⇌ Testosterone [cytosol]

1356. Thromboxane A2 Intracellular Transport
   Thromboxane A2 [cytosol] ⇌ Thromboxane A2 [endoplasmic reticulum]

1357. Mitochondrial Carrier (Mc) Tcdb:2.A.29.8.3
   L-Carnitine [cytosol] + L-Acetylcarnitine [endoplasmic reticulum] ⇌ L-Acetylcarnitine [cytosol] + L-Carnitine [endoplasmic reticulum]
   Genes: SLC25A20

1358. Vesicular Transport
   Cholesterol [compartment l] ⇌ Cholesterol [endoplasmic reticulum]

1359. Utilized Transport
   Pyrophosphate [cytosol] + Phosphate [endoplasmic reticulum] ⇌ Phosphate [cytosol] + Pyrophosphate [endoplasmic reticulum]

1360. Transport of Farnesyl Diphosphate into the Endoplasmic Reticulum
   Farnesyl pyrophosphate [cytosol] ⇌ Farnesyl pyrophosphate [endoplasmic reticulum]

1361. "Transport of Prostaglandin E2, Endoplasmatic Reticulum"
   Prostaglandin E2 [endoplasmic reticulum] ⇌ Prostaglandin E2 [cytosol]

1362. "Transport of 5Alpha-Cholest-7-En-3Beta-Ol, Endoplasmatic Reticulum"
   Lathosterol [cytosol] ⇌ Lathosterol [endoplasmic reticulum]

1363. HMR_1311, EC 5.3.99.4
   Prostaglandin H2 [cytosol] ⇌ Prostaglandin H2 [endoplasmic reticulum]

1364. 5 Alpha Dihydrotesterone Intracellular Transport
   Dihydrotestosterone [endoplasmic reticulum] ⇌ Dihydrotestosterone [cytosol]

1365. Acetyl Coenzyme A Transport
   Acetyl-CoA [cytosol] ⇌ Acetyl-CoA [endoplasmic reticulum]
   Genes: SLC33A1

1366. "AMP/ATP Transporter, Endoplasmic Reticulum"
   ATP [cytosol] + AMP [endoplasmic reticulum] ⇌ AMP [cytosol] + ATP [endoplasmic reticulum]

1367. Glucuronidated Compound Transport
   Mono(Glucosyluronic Acid)Bilirubin [cytosol] ⇌ Mono(Glucosyluronic Acid)Bilirubin [endoplasmic reticulum]

1368. "Lipid, Flip-Flop Intracellular Transport"
   Bilirubin [cytosol] ⇌ Bilirubin [endoplasmic reticulum]

1369. Ceramide Transport Protein
   N-Acylsphingosine [cytosol] ⇌ N-Acylsphingosine [endoplasmic reticulum]
   Genes: CERT1

1370. CO2 Endoplasmic Reticular Transport via Diffusion
   CO2 [cytosol] ⇌ CO2 [endoplasmic reticulum]

1371. "Transport of Coenzyme A, Endoplasmatic Reticulum"
   CoA [cytosol] ⇌ CoA [endoplasmic reticulum]

1372. "Transport of Estriol, Endoplasmatic Reticulum"
   Estriol [endoplasmic reticulum] ⇌ Estriol [cytosol]

1373. "Transport of Estrone, Endoplasmatic Reticulum"
   Estrone [endoplasmic reticulum] ⇌ Estrone [cytosol]

1374. "Transport of Formate, Endoplasmatic Reticulum"
   Formic acid [cytosol] ⇌ Formic acid [endoplasmic reticulum]

1375. Glucose 6-Phosphate Endoplasmic Reticular Transport via Diffusion
   Glucose 6-phosphate [cytosol] ⇌ Glucose 6-phosphate [endoplasmic reticulum]
   Genes: SLC37A4

1376. Intracellular Transport
   L-Glutamic acid [cytosol] ⇌ L-Glutamic acid [endoplasmic reticulum]

1377. Glutathione Transport via Diffusion
   Glutathione [cytosol] ⇌ Glutathione [endoplasmic reticulum]

1378. H2O Endoplasmic Reticulum Transport
   H2O [cytosol] ⇌ H2O [endoplasmic reticulum]

1379. Transport of Leukotriene Intracellular
   Leukotriene A4 [cytosol] ⇌ Leukotriene A4 [endoplasmic reticulum]

1380. "Transport of Leukotriene D4, Endoplasmatic Reticulum"
   Leukotriene D4 [cytosol] ⇌ Leukotriene D4 [endoplasmic reticulum]

1381. "NADH Transporter, Endoplasmic Reticulum"
   NADH [cytosol] → NADH [endoplasmic reticulum]

1382. "Transport of NAD, Endoplasmic Reticulum"
   NAD [endoplasmic reticulum] → NAD [cytosol]

1383. "Transport of Oxygen, Endoplasmic Reticulum"
   Oxygen [cytosol] ⇌ Oxygen [endoplasmic reticulum]

1384. "Phosphate Transport, Endoplasmic Reticulum"
   Phosphate [endoplasmic reticulum] ⇌ Phosphate [cytosol]
   Genes: SLC37A4

1385. "Diphosphate Transporter, Endoplasmic Reticulum"
   Pyrophosphate [cytosol] ⇌ Pyrophosphate [endoplasmic reticulum]

1386. Retinoyl Glucuronide Efflux (13-Cis)
   13-Cis-Retinoyl Glucuronide [cytosol] → 13-Cis-Retinoyl Glucuronide [extracellular space]

1387. Testosterone Intracellular Transport
   Testosterone [endoplasmic reticulum] ⇌ Testosterone [cytosol]

1388. Thromboxane A2 Intracellular Transport
   Thromboxane A2 [cytosol] ⇌ Thromboxane A2 [endoplasmic reticulum]

1389. 24 Trihydroxy Cholesterol Transport
   "(24S)-7Alpha,24-Dihydroxycholesterol" [endoplasmic reticulum] ⇌ "(24S)-7Alpha,24-Dihydroxycholesterol" [cytosol]

1390. DrugMetabolite Transporter (Dmt) Tcdb:2.A.7.12.7
   Uridine diphosphate-N-acetylglucosamine [cytosol] + Uridine 5'-monophosphate [endoplasmic reticulum] → Uridine 5'-monophosphate [cytosol] + Uridine diphosphate-N-acetylglucosamine [endoplasmic reticulum]
   Genes: SLC35A3

1391. Postulated Transport Reaction
   N-Acetylmannosamine [endoplasmic reticulum] → N-Acetylmannosamine [extracellular space]

1392. Utilized Transport
   Uridine diphosphate glucuronic acid [cytosol] ⇌ Uridine diphosphate glucuronic acid [endoplasmic reticulum]

1393. Utilized Transport
   Gamma-linolenoyl-CoA [cytosol] ⇌ Gamma-linolenoyl-CoA [endoplasmic reticulum]

1394. Transport of Cholesterol into the Cytosol
   Cholesterol [endoplasmic reticulum] ⇌ Cholesterol [cytosol]

1395. Transport of Farnesyl Diphosphate into the Endoplasmic Reticulum
   Farnesyl pyrophosphate [cytosol] ⇌ Farnesyl pyrophosphate [endoplasmic reticulum]

1396. "Transport of Prostaglandin E2, Endoplasmatic Reticulum"
   Prostaglandin E2 [endoplasmic reticulum] ⇌ Prostaglandin E2 [cytosol]

1397. "Transport of 5Alpha-Cholest-7-En-3Beta-Ol, Endoplasmatic Reticulum"
   Lathosterol [cytosol] ⇌ Lathosterol [endoplasmic reticulum]

1398. "UDPgalactose Transport, Endoplasmatic Reticulum"
   Uridine diphosphategalactose [cytosol] → Uridine diphosphategalactose [endoplasmic reticulum]

1399. Galactocerebroside Intracellular Transport
   Galactosylceramide (d18:1/16:0) [cytosol] ⇌ Galactosylceramide (d18:1/16:0) [endoplasmic reticulum]

Subsystem: Transport, endoplasmic reticular